Pathway: Carbon fixation in photosynthetic organisms - Enterobacter sp. SGAir0187
KEGG pathway lni00710
Organism: Enterobacter sp. SGAir0187 (Prokaryotes > Bacteria > Enterobacteria > Enterobacter)
Projected from a reference pathway through KEGG orthologs, so not all of it need apply to this organism.
Class: Metabolism > Energy metabolism

[CAM (Crassulacean acid metabolism), dark (module M00168, complete in this genome)]
(1) Phosphoenolpyruvate + CO2 => Oxaloacetate. Orthophosphate + Oxaloacetate <=> H2O + Phosphoenolpyruvate + CO2 (R00345, EC 4.1.1.31). Catalysed by phosphoenolpyruvate carboxylase: CWR52_13215.
(2) Oxaloacetate => (S)-Malate. (S)-Malate + NAD+ <=> Oxaloacetate + NADH + H+ (R00342, EC 1.1.1.37). Catalysed by malate dehydrogenase: CWR52_14935.

[Reductive pentose phosphate cycle (Calvin cycle) (module M00165, partly present)]
(1) CO2 + D-Ribulose 1,5-bisphosphate => 3-Phospho-D-glycerate. Reaction R00024. No gene is listed for this step.
(2) 3-Phospho-D-glycerate => 3-Phospho-D-glyceroyl phosphate. ATP + 3-Phospho-D-glycerate <=> ADP + 3-Phospho-D-glyceroyl phosphate (R01512, EC 2.7.2.3). Catalysed by phosphoglycerate kinase: CWR52_16585.
(3) 3-Phospho-D-glyceroyl phosphate => D-Glyceraldehyde 3-phosphate. D-Glyceraldehyde 3-phosphate + Orthophosphate + NAD+ <=> 3-Phospho-D-glyceroyl phosphate + NADH + H+ (R01061, EC 1.2.1.12). Catalysed by glyceraldehyde 3-phosphate dehydrogenase (phosphorylating): gap (CWR52_01505), CWR52_03285, gap (CWR52_21900).
(4) D-Glyceraldehyde 3-phosphate <=> Glycerone phosphate (R01015, EC 5.3.1.1). Catalysed by triosephosphate isomerase (TIM): CWR52_13055.
(5) D-Glyceraldehyde 3-phosphate + Glycerone phosphate => D-Fructose 1,6-bisphosphate. D-Fructose 1,6-bisphosphate <=> Glycerone phosphate + D-Glyceraldehyde 3-phosphate (R01068, EC 4.1.2.13). Catalysed by fructose-bisphosphate aldolase, class II: CWR52_10790, CWR52_16590; fructose-bisphosphate aldolase, class I: CWR52_20255.
(6) D-Fructose 1,6-bisphosphate => D-Fructose 6-phosphate. D-Fructose 1,6-bisphosphate + H2O <=> D-Fructose 6-phosphate + Orthophosphate (R00762, EC 3.1.3.11). Catalysed by fructose-1,6-bisphosphatase II: glpX (CWR52_13075); fructose-1,6-bisphosphatase I: CWR52_09910.
(7) D-Fructose 6-phosphate + D-Glyceraldehyde 3-phosphate <=> D-Erythrose 4-phosphate + D-Xylulose 5-phosphate (R01067, EC 2.2.1.1). Catalysed by transketolase: tkt (CWR52_16575), CWR52_17770, CWR52_17775, tkt (CWR52_18855), CWR52_19490, CWR52_19495.
(8) D-Erythrose 4-phosphate + Glycerone phosphate => Sedoheptulose 1,7-bisphosphate. Sedoheptulose 1,7-bisphosphate <=> Glycerone phosphate + D-Erythrose 4-phosphate (R01829, EC 4.1.2.13). Catalysed by fructose-bisphosphate aldolase, class II: CWR52_10790, CWR52_16590; fructose-bisphosphate aldolase, class I: CWR52_20255.
(9) From the product of step 7: D-Erythrose 4-phosphate + D-Fructose 6-phosphate => Sedoheptulose 7-phosphate + D-Glyceraldehyde 3-phosphate. Sedoheptulose 7-phosphate + D-Glyceraldehyde 3-phosphate <=> D-Erythrose 4-phosphate + D-Fructose 6-phosphate (R08575, EC 2.2.1.2). Catalysed by transaldolase: tal (CWR52_08880), tal (CWR52_18860).
(10) From the product of step 8: Sedoheptulose 1,7-bisphosphate => Sedoheptulose 7-phosphate. Reaction R01845. No gene is listed for this step.
(11) Sedoheptulose 7-phosphate + D-Glyceraldehyde 3-phosphate <=> D-Ribose 5-phosphate + D-Xylulose 5-phosphate (R01641, EC 2.2.1.1). Catalysed by transketolase: tkt, CWR52_17770, CWR52_17775, CWR52_19490, CWR52_19495.
(12) D-Ribose 5-phosphate <=> D-Ribulose 5-phosphate (R01056, EC 5.3.1.6). Catalysed by ribose 5-phosphate isomerase A: CWR52_16615.
(13) From the product of step 11: D-Xylulose 5-phosphate => D-Ribulose 5-phosphate. D-Ribulose 5-phosphate <=> D-Xylulose 5-phosphate (R01529, EC 5.1.3.1). Catalysed by ribulose-phosphate 3-epimerase: CWR52_14250.
(14) D-Ribulose 5-phosphate => D-Ribulose 1,5-bisphosphate. ATP + D-Ribulose 5-phosphate <=> ADP + D-Ribulose 1,5-bisphosphate (R01523, EC 2.7.1.19). Catalysed by phosphoribulokinase: CWR52_14330.

[Further reactions]
Oxaloacetate => Phosphoenolpyruvate. ATP + Oxaloacetate <=> ADP + Phosphoenolpyruvate + CO2 (R00341, EC 4.1.1.49). Catalysed by phosphoenolpyruvate carboxykinase (ATP): pckA (CWR52_14160).
(S)-Malate <=> Pyruvate + CO2. (S)-Malate + NADP+ <=> Pyruvate + CO2 + NADPH + H+ (R00216, EC 1.1.1.40). Catalysed by malate dehydrogenase (oxaloacetate-decarboxylating)(NADP+): CWR52_18865.

[Modules complete in this genome]
CAM (Crassulacean acid metabolism), dark (M00168)
